# Cardiolipin Biosynthesis CL(a-13:0/a-13:0/i-12:0/a-15:0)[rac] (SMP0588872)

Organism: Rattus norvegicus
Category: Metabolite Pathway / Metabolic
Propagated by homology from SMP0356266

## Summary
Cardiolipin (CL) is an important component of the inner mitochondrial membrane where it constitutes about 20% of the total lipid composition. It is essential for the optimal function of numerous enzymes that are involved in mitochondrial energy metabolism (Wikipedia). Cardiolipin biosynthesis occurs mainly in the mitochondria, but there also exists an alternative synthesis route for CDP-diacylglycerol that takes place in the endoplasmic reticulum. This second route may supplement this pathway. All membrane-localized enzymes are coloured dark green in the image. First, dihydroxyacetone phosphate (or glycerone phosphate) from glycolysis is used by the cytosolic enzyme glycerol-3-phosphate dehydrogenase [NAD(+)] to synthesize sn-glycerol 3-phosphate. Second, the mitochondrial outer membrane enzyme glycerol-3-phosphate acyltransferase esterifies an acyl-group to the sn-1 position of sn-glycerol 3-phosphate to form 1-acyl-sn-glycerol 3-phosphate (lysophosphatidic acid or LPA). Third, the enzyme 1-acyl-sn-glycerol-3-phosphate acyltransferase converts LPA into phosphatidic acid (PA or 1,2-diacyl-sn-glycerol 3-phosphate) by esterifying an acyl-group to the sn-2 position of the glycerol backbone. PA is then transferred to the inner mitochondrial membrane to continue cardiolipin synthesis. Fourth, magnesium-dependent phosphatidate cytidylyltransferase catalyzes the conversion of PA into CDP-diacylglycerol. Fifth, CDP-diacylglycerol--glycerol-3-phosphate 3-phosphatidyltransferase synthesizes phosphatidylglycerophosphate (PGP). Sixth, phosphatidylglycerophosphatase and protein-tyrosine phosphatase dephosphorylates PGP to form phosphatidylglycerol (PG). Last, cardiolipin synthase catalyzes the synthesis of cardiolipin by transferring a phosphatidyl group from a second CDP-diacylglycerol to PG. It requires a divalent metal cation cofactor.

## References
PMID 15057822, PMID 22673903, PMID 15489334, PMID 15632090